Cardiolipin Biosynthesis CL(16:0/16:0/16:1(9Z)/18:1(11Z)) (SMP0092438, PW093459)

Organism: Rattus norvegicus
Category: Metabolic

Description:
Cardiolipin (CL) is an important component of the inner mitochondrial membrane where it constitutes about 20% of the total lipid composition. It is essential for the optimal function of numerous enzymes that are involved in mitochondrial energy metabolism (Wikipedia). Cardiolipin biosynthesis occurs mainly in the mitochondria, but there also exists an alternative synthesis route for CDP-diacylglycerol that takes place in the endoplasmic reticulum. This second route may supplement this pathway. All membrane-localized enzymes are coloured dark green in the image. First, dihydroxyacetone phosphate (or glycerone phosphate) from glycolysis is used by the cytosolic enzyme glycerol-3-phosphate dehydrogenase [NAD(+)] to synthesize sn-glycerol 3-phosphate. Second, the mitochondrial outer membrane enzyme glycerol-3-phosphate acyltransferase esterifies an acyl-group to the sn-1 position of sn-glycerol 3-phosphate to form 1-acyl-sn-glycerol 3-phosphate (lysophosphatidic acid or LPA). Third, the enzyme 1-acyl-sn-glycerol-3-phosphate acyltransferase converts LPA into phosphatidic acid (PA or 1,2-diacyl-sn-glycerol 3-phosphate) by esterifying an acyl-group to the sn-2 position of the glycerol backbone. PA is then transferred to the inner mitochondrial membrane to continue cardiolipin synthesis. Fourth, magnesium-dependent phosphatidate cytidylyltransferase catalyzes the conversion of PA into CDP-diacylglycerol. Fifth, CDP-diacylglycerol--glycerol-3-phosphate 3-phosphatidyltransferase synthesizes phosphatidylglycerophosphate (PGP). Sixth, phosphatidylglycerophosphatase and protein-tyrosine phosphatase dephosphorylates PGP to form phosphatidylglycerol (PG). Last, cardiolipin synthase catalyzes the synthesis of cardiolipin by transferring a phosphatidyl group from a second CDP-diacylglycerol to PG. It requires a divalent metal cation cofactor.

Reactions and transport:
1. NADH + Dihydroxyacetone phosphate + Hydrogen Ion => NAD + Glycerol 3-phosphate; catalysed by Glycerol-3-phosphate dehydrogenase [NAD(+)], cytoplasmic (Gpd1l)
2. Palmityl-CoA + Glycerol 3-phosphate => Coenzyme A + LPA(16:0/0:0); catalysed by Glycerol-3-phosphate acyltransferase 2, mitochondrial (Gpat2)
3. Palmityl-CoA + LPA(16:0/0:0) => Coenzyme A + PA(16:0/16:0); catalysed by 1-acylglycerol-3-phosphate O-acyltransferase 1
4. Transport: PA(16:0/16:0) [Mitochondrial Outer Membrane] => PA(16:0/16:0) [Mitochondrial Inner Membrane]
5. Cytidine triphosphate + PA(16:0/16:0) => Pyrophosphate + CDP-DG(16:0/16:0); catalysed by Phosphatidate cytidylyltransferase (Cds2); EC 2.7.7.41
6. Glycerol 3-phosphate + CDP-DG(16:0/16:0) => Cytidine monophosphate + PGP(16:0/16:0); catalysed by CDP-diacylglycerol--glycerol-3-phosphate 3-phosphatidyltransferase (Pgs1); EC 2.7.8.5
7. Water + PGP(16:0/16:0) => PG(16:0/16:0) + Phosphate; catalysed by Phosphatidylglycerophosphatase and protein-tyrosine phosphatase 1 (Ptpmt1)
8. PG(16:0/16:0) + CDP-DG(16:1(9Z)/18:1(11Z)) => Cytidine monophosphate + CL(16:0/16:0/16:1(9Z)/18:1(11Z)); catalysed by Cardiolipin synthase (CMP-forming) (Crls1)

Linked pathways:
Glycolysis via Dihydroxyacetone phosphate

Proteins:
Phosphatidate cytidylyltransferase (Cds2, G3V8W2); Phosphatidylglycerophosphatase and protein-tyrosine phosphatase 1 (Ptpmt1, G3V7B6); CDP-diacylglycerol--glycerol-3-phosphate 3-phosphatidyltransferase (Pgs1, D4A5W8); Cardiolipin synthase (CMP-forming) (Crls1, Q5U2V5); Glycerol-3-phosphate dehydrogenase [NAD(+)] (Gpd1l, D3ZAP9); Glycerol-3-phosphate acyltransferase 2, mitochondrial (Gpat2, D3ZI76); 1-acylglycerol-3-phosphate O-acyltransferase 1

Metabolites:
CDP-DG(16:0/16:0); CDP-DG(16:1(9Z)/18:1(11Z)); CL(16:0/16:0/16:1(9Z)/18:1(11Z)); Coenzyme A; Cytidine monophosphate; Cytidine triphosphate; Dihydroxyacetone phosphate; Glycerol 3-phosphate; Hydrogen Ion; LPA(16:0/0:0); NAD; NADH; PA(16:0/16:0); PG(16:0/16:0); PGP(16:0/16:0); Palmityl-CoA; Phosphate; Pyrophosphate; Water